Clostridium_pasteurianum_BC1_SEED_model (Waschina/gapseqEval): Riboflavin metabolism
Organism: Clostridium pasteurianum BC1
8 reactions and 6 genes.
The model file names no subsystems; reactions are grouped by the subsystem or pathway that their identifiers have in BiGG, VMH, KEGG or MetaCyc, so a group may be only a fragment of its pathway.

1. D ribulose 5 phosphate formate lyase L 3 4 dihydroxybutan 2 one 4 phosphate forming, EC 4.1.99.12
   D-Ribulose5-phosphate -> Formate + H+ + 3-4-dihydroxy-2-butanone4-phosphate  (cytosol_0)
   Genes: fig|86416.3.peg.190 and fig|86416.3.peg.190

2. 5 amino 6 D ribitylaminouracil butanedionetransferase, EC 2.5.1.78
   4--1-D-Ribitylamino-5-aminouracil + 3-4-dihydroxy-2-butanone4-phosphate <-> 2 H2O + Phosphate + H+ + 6-7-Dimethyl-8--1-D-ribityllumazine  (cytosol_0)
   Genes: fig|86416.3.peg.189

3. 6 7 Dimethyl 8 1 D ribityllumazine 6 7 dimethyl 8 1 D ribityllumazine 2 3 butanediyltransferase, EC 2.5.1.9
   H+ + 2 6-7-Dimethyl-8--1-D-ribityllumazine -> Riboflavin + 4--1-D-Ribitylamino-5-aminouracil  (cytosol_0)
   Genes: fig|86416.3.peg.191

4. ATP:riboflavin 5'-phosphotransferase, EC 2.7.1.26
   ATP + Riboflavin <-> ADP + FMN + H+  (cytosol_0)
   Genes: fig|86416.3.peg.2583 and fig|86416.3.peg.2583

5. ATP:FMN adenylyltransferase, EC 2.7.7.2
   ATP + FMN -> PPi + FAD  (cytosol_0)
   Genes: fig|86416.3.peg.2583 and fig|86416.3.peg.2583

6. GTP 7 8 8 9 dihydrolase diphosphate forming, EC 3.5.4.25
   3 H2O + GTP -> PPi + Formate + 3 H+ + 2,5-Diamino-6-(5'-phosphoribosylamino)-4-pyrimidineone  (cytosol_0)
   Genes: fig|86416.3.peg.190

7. 2 5 Diamino 6 hydroxy 4 5 phosphoribosylamino pyrimidine 2 aminohydrolase, EC 3.5.4.26
   H2O + H+ + 2,5-Diamino-6-(5'-phosphoribosylamino)-4-pyrimidineone -> NH3 + 5-Amino-6--5-phosphoribosylaminouracil  (cytosol_0)
   Genes: (fig|86416.3.peg.192 and fig|86416.3.peg.192) or fig|86416.3.peg.1037

8. 5-amino-6-(5-phosphoribitylamino)uracil:NADP+ 1'-oxidoreductase, EC 1.1.1.193
   NADP + 5-Amino-6--5-phosphoribitylaminouracil <-> NADPH + H+ + 5-Amino-6--5-phosphoribosylaminouracil  (cytosol_0)
   Genes: fig|86416.3.peg.192 or fig|86416.3.peg.192